One subsystem of S24_minglc_871_04-11-2021 (andreas-wagner-uzh/community-assembly-2022), a genome-scale metabolic model of an organism or community that the file does not name: 9 reactions.
The model file names no subsystems; reactions are grouped by the subsystem or pathway that their identifiers have in BiGG, VMH, KEGG or MetaCyc, so a group may be only a fragment of its pathway.

1. rxn03865
   2 H+ + Anthranilyl-CoA => NH3 + Benzoyl-CoA  (cytosol)

2. 4-Hydroxybenzoate carboxy-lyase
   CO2 + Phenol => 4hbz  (cytosol)

3. Anthranilate,NADPH:oxygen oxidoreductase (1,2-hydroxylating,
   NADPH + O2 + H+ + anth => NADP + CO2 + NH3 + Catechol  (cytosol)

4. rxn07479
   fmn + (S)-Mandelate => fmnh2 + Benzoylformate  (cytosol)

5. rxn03592
   O2 + 2 H+ + 4abz => NH3 + Protocatechuate  (cytosol)

6. Phenylphosphate synthase
   H2O + ATP + Phenol => Phosphate + AMP + Phenylphosphate  (cytosol)

7. 4-aminobenzoate,NADPH:oxygen oxidoreductase (1-hydroxylating,
   NADPH + O2 + H+ + 4abz => H2O + NADP + CO2 + p-Aminophenol  (cytosol)

8. rxn04667
   H2O + p-Aminophenol => NH3 + 2 H+ + Chinone  (cytosol)

9. NADPH:p-benzoquinone oxidoreductase
   NADPH + H+ + Chinone => NADP + Quinol  (cytosol)

Subsystem: Aminobenzoate degradation